One subsystem of Path2Models BMID000000140255, a genome-scale metabolic model of Acinetobacter baumannii (strain ACICU): 20 reactions and 35 genes.
The model assigns no subsystems; reactions are grouped by the KEGG pathway of their KEGG reaction, so a group may be only a fragment of its pathway. Arrows are two-way because the pipeline did not curate directions.

reaction | equation | compartment | EC | gene rule | PMID
pyruvate:pyruvate acetaldehydetransferase (decarboxylating) | H(+) + 2 pyruvate ⇌ CO(2) + 2-acetyllactate | intracellular | 2.2.1.6, 4.1.3.18 | ACICU_00551 or ACICU_00552 or ACICU_00919 or MetaCyc_GI27_572_MONOMER or MetaCyc_GI27_573_MONOMER | -
2,3-Dihydroxy-3-methylbutanoate:NADP+ oxidoreductase (isomerizing) | H(+) + 2-acetyllactate + NADPH ⇌ NADP(+) + 2,3-dihydroxy-3-methylbutanoate | intracellular | 1.1.1.86 | ACICU_00553 or MetaCyc_GI27_574_MONOMER | -
2,3-Dihydroxy-3-methylbutanoate hydro-lyase | 2,3-dihydroxy-3-methylbutanoate ⇌ H2O + 3-methyl-2-oxobutanoate | intracellular | 4.2.1.9 | ACICU_01886 or ACICU_01952 or ACICU_03654 or MetaCyc_GI27_1924_MONOMER or MetaCyc_GI27_1990_MONOMER or MetaCyc_GI27_3728_MONOMER | -
L-Valine:2-oxoglutarate aminotransferase | 3-methyl-2-oxobutanoate + L-glutamate ⇌ L-valine zwitterion + 2-oxoglutarate | intracellular | 2.6.1.42, 2.6.1.6 | ACICU_03155 or ACICU_01506 or MetaCyc_GI27_2854_MONOMER or MetaCyc_GI27_3209_MONOMER | -
5,10-Methylenetetrahydrofolate:3-methyl-2-oxobutanoate hydroxymethyltransferase | (6R)-5,10-methylenetetrahydrofolate + H2O + 3-methyl-2-oxobutanoate ⇌ (6S)-5,6,7,8-tetrahydrofolate + 2-dehydropantoate | intracellular | 2.1.2.11 | ACICU_00589 or MetaCyc_GI27_610_MONOMER | -
(R)-Pantoate:NADP+ 2-oxidoreductase | H(+) + NADPH + 2-dehydropantoate ⇌ NADP(+) + (R)-pantoate | intracellular | 1.1.1.169 | - | -
(R)-Pantoate:beta-alanine ligase (AMP-forming) | H(+) + diphosphate(3-) + AMP + (R)-pantothenate ⇌ beta-alanine zwitterion + ATP + (R)-pantoate | intracellular | 6.3.2.1 | ACICU_00590 or MetaCyc_GI27_611_MONOMER | -
L-aspartate 1-carboxy-lyase (beta-alanine-forming) | H(+) + L-aspartate(1-) ⇌ CO(2) + beta-alanine zwitterion | intracellular | 4.1.1.11, 4.1.1.15 | ACICU_00784 or MetaCyc_GI27_814_MONOMER | -
Pantothenate amidohydrolase | H2O + (R)-pantothenate ⇌ beta-alanine zwitterion + (R)-pantoate | intracellular | 3.5.1.22 | ACICU_00590 | -
N-[(R)-4'-Phosphopantothenoyl]-L-cysteine carboxy-lyase | H(+) + N-[(R)-4-phosphonatopantothenoyl]-L-cysteinate ⇌ CO(2) + D-pantetheine 4'-phosphate | intracellular | 4.1.1.36 | ACICU_03168 or MetaCyc_GI27_3223_MONOMER | -
ATP:pantothenate 4'-phosphotransferase | H(+) + D-pantetheine 4'-phosphate + ADP ⇌ pantetheine + ATP | intracellular | 2.7.1.33, 2.7.1.34 | ACICU_00752 | -
ATP:pantetheine-4'-phosphate adenylyltransferase | H(+) + ATP + D-pantetheine 4'-phosphate ⇌ diphosphate(3-) + 3'-dephospho-CoA(2-) | intracellular | 2.7.7.3 | ACICU_00798 or MetaCyc_GI27_829_MONOMER | -
ATP:dephospho-CoA 3'-phosphotransferase | H(+) + CoA + ADP ⇌ ATP + 3'-dephospho-CoA(2-) | intracellular | 2.7.1.24 | ACICU_00342 or MetaCyc_GI27_358_MONOMER | -
Dephospho-CoA nucleotidohydrolase | H2O + 3'-dephospho-CoA(2-) ⇌ 2 H(+) + AMP + D-pantetheine 4'-phosphate | intracellular | 3.6.1.9 | ACICU_00798 | -
[Acyl-carrier-protein] 4'-pantetheine-phosphohydrolase | H2O + holo-[acyl-carrier protein] ⇌ apo-[acyl-carrier protein] + D-pantetheine 4'-phosphate | intracellular | 3.1.4.14 | MetaCyc_GI27_1409_MONOMER or MetaCyc_GI27_1788_MONOMER | -
CoA:apo-[acyl-carrier-protein] pantetheinephosphotransferase | CoA + apo-[acyl-carrier protein] ⇌ adenosine 3',5'-bisphosphate + holo-[acyl-carrier protein] | intracellular | 2.7.8.-, 2.7.8.7 | ACICU_00146 or ACICU_00536 | -
(R)-4'-Phosphopantothenate:L-cysteine ligase | H(+) + diphosphate(3-) + AMP + N-[(R)-4-phosphonatopantothenoyl]-L-cysteinate ⇌ ATP + (R)-4'-phosphopantothenate + L-cysteine zwitterion | intracellular | 6.3.2.5 | ACICU_03168 | -
(R)-4'-Phosphopantothenate:L-cysteine ligase | (R)-4'-phosphopantothenate + L-cysteine zwitterion + CTP(3-) ⇌ H(+) + diphosphate(3-) + CMP + N-[(R)-4-phosphonatopantothenoyl]-L-cysteinate | intracellular | 6.3.2.5 | ACICU_03168 or MetaCyc_GI27_3223_MONOMER | -
ATP:pantothenate 4'-phosphotransferase | H(+) + N-[(R)-4-phosphonatopantothenoyl]-L-cysteinate + ADP ⇌ ATP + N-[(R)-pantothenoyl]-L-cysteinate | intracellular | 2.7.1.33 | ACICU_00752 | -
ATP:pantothenate 4'-phosphotransferase | H(+) + (R)-4'-phosphopantothenate + ADP ⇌ ATP + (R)-pantothenate | intracellular | 2.7.1.33 | ACICU_00752 or MetaCyc_GI27_782_MONOMER | -

Genes: ACICU_03155, ACICU_01506, MetaCyc_GI27_2854_MONOMER, MetaCyc_GI27_3209_MONOMER, ACICU_01886, ACICU_01952, ACICU_03654, MetaCyc_GI27_1924_MONOMER, MetaCyc_GI27_1990_MONOMER, MetaCyc_GI27_3728_MONOMER, ACICU_00551, ACICU_00552, ACICU_00919, MetaCyc_GI27_572_MONOMER, MetaCyc_GI27_573_MONOMER, ACICU_00590, MetaCyc_GI27_611_MONOMER, ACICU_00784, MetaCyc_GI27_814_MONOMER, ACICU_00342, MetaCyc_GI27_358_MONOMER, ACICU_00752, ACICU_03168, MetaCyc_GI27_3223_MONOMER, MetaCyc_GI27_782_MONOMER, ACICU_00589, MetaCyc_GI27_610_MONOMER, ACICU_00553, MetaCyc_GI27_574_MONOMER, ACICU_00798, MetaCyc_GI27_829_MONOMER, ACICU_00146, ACICU_00536, MetaCyc_GI27_1409_MONOMER, MetaCyc_GI27_1788_MONOMER

Subsystem: Pantothenate and CoA biosynthesis